GCA_000297775.1 (dienerlab/2026_strain_course): L-lysine degradation X
Organism: an organism or community that the file does not name
7 reactions and 4 genes.

- H+ + L-Lysine → CO2 + Cadaverine in the cytosol. L-lysine carboxy-lyase (cadaverine-forming) (EC 4.1.1.18), encoded by JH815517_1_161.
- 2 H+ + NADH + beta-Alanine ⇌ H2O + NAD + 3-Aminopropanal in the cytosol. 3-aminopropanal:NAD+ oxidoreductase (EC 1.2.1.3), encoded by JH815515_1_68 or JH815516_1_188.
- 2-Oxoglutarate + Putrescine → L-Glutamate + 4-Aminobutanal in the cytosol. putrescine:2-oxoglutarate aminotransferase (EC 2.6.1.82), encoded by JH815517_1_131.
- H2O + NAD + 4-Aminobutanal → 2 H+ + NADH + GABA in the cytosol. 4-aminobutanal:NAD+ 1-oxidoreductase (EC 1.2.1.3), encoded by JH815515_1_68 or JH815516_1_188.
- 4-Aminobutanal ⇌ H2O + 1-Pyrroline in the cytosol. rxn05118 (EC 2.6.1.82), encoded by JH815517_1_131.
- 2 H2O + NAD + 1-Pyrroline → 2 H+ + NADH + GABA in the cytosol. 1-pyrroline dehydrogenase (EC 1.2.1.19), encoded by JH815515_1_68 or JH815516_1_188.
- H2O + NAD + 5-Oxopentanoate ⇌ 2 H+ + NADH + Glutarate in the cytosol. glutarate-semialdehyde:NAD+ oxidoreductase (EC 1.2.1.20), encoded by JH815515_1_68 or JH815516_1_188.